blankName (saracardoso/Metabolic_Models): Transport reactions (part 9 of 21)
Organism: Homo sapiens
4034 reactions and 586 genes.

reaction | equation | compartment | EC | gene rule | PMID
MAR07738 | 3 4-aminobutyrate [cytosol] + ATP [cytosol] + H2O [cytosol] → 3 4-aminobutyrate [extracellular] + ADP [cytosol] + H+ [cytosol] + Pi [cytosol] | several | - | SLC32A1 | -
MAR04691 | 4-aminobutyrate [extracellular] + 2 Na+ [extracellular] → 4-aminobutyrate [cytosol] + 2 Na+ [cytosol] | several | - | SLC6A13 or SLC6A12 or SLC6A11 or SLC6A1 | - Closed in the default model.
MAR04692 | 4-aminobutyrate [cytosol] ⇌ 4-aminobutyrate [mitochondria] | several | - | - | -
MAR01314: GABA Secretion via Secretory Vesicle (ATP Driven) | 4-aminobutyrate [cytosol] + ATP [cytosol] + H2O [cytosol] → 4-aminobutyrate [extracellular] + ADP [cytosol] + H+ [cytosol] + Pi [cytosol] | several | - | SLC32A1 | 12750892, 15383652 Closed in the default model.
MAR08354 | 4-aminobutyrate [extracellular] + H+ [extracellular] → 4-aminobutyrate [cytosol] + H+ [cytosol] | several | - | SLC36A1 | - Closed in the default model.
MAR09613 | 4-aminobutyrate [extracellular] + chloride [extracellular] + 2 Na+ [extracellular] → 4-aminobutyrate [cytosol] + chloride [cytosol] + 2 Na+ [cytosol] | several | - | SLC6A13 or SLC6A11 or SLC6A1 | - Closed in the default model.
MAR09886: GABA Transport by Bgt | 4-aminobutyrate [extracellular] + chloride [extracellular] + Na+ [extracellular] → 4-aminobutyrate [cytosol] + chloride [cytosol] + Na+ [cytosol] | several | - | SLC6A12 | - Closed in the default model.
MAR09620 | chloride [extracellular] + choline [extracellular] + Na+ [extracellular] → chloride [cytosol] + choline [cytosol] + Na+ [cytosol] | several | - | SLC5A7 | - Closed in the default model.
MAR04954 | choline [cytosol] ⇌ choline [extracellular] | several | - | SLC44A1 or SLC22A2 or SLC44A2 or SLC44A5 or SLC44A3 or SLC22A1 or SLC22A5 or SLC44A4 | 16636297, 18632827, 8707261
MAR07734 | choline [extracellular] + Na+ [extracellular] → choline [cytosol] + Na+ [cytosol] | several | - | SLC5A7 | - Closed in the default model.
MAR08657 | choline [cytosol] → choline [mitochondria] | several | - | - | - Closed in the default model.
MAR08361 | choline [cytosol] → choline [nucleus] | several | - | - | - Closed in the default model.
MAR08524 | choline [cytosol] → choline [Golgi apparatus] | several | - | - | - Closed in the default model.
MAR08526 | choline [cytosol] → choline [endoplasmic reticulum] | several | - | - | - Closed in the default model.
MAR00126: Chloride Transport via Hydroxide Antiport (2:1) | 2 chloride [extracellular] + H2O [cytosol] → 2 chloride [cytosol] + H2O [extracellular] | several | 2.7.3.2 | SLC26A6 | 12759755
MAR02388: Neurotransmitter:Sodium Symporter (Nss) Tcdb:2.A.22.3.3 | chloride [extracellular] + Na+ [extracellular] + taurine [extracellular] → chloride [cytosol] + Na+ [cytosol] + taurine [cytosol] | several | 2.3.1.86 | SLC6A6 | 12719981 Closed in the default model.
MAR04986 | taurine [cytosol] → taurine [peroxisome] | several | - | SLC6A6 | - Closed in the default model.
MAR05452 | Na+ [cytosol] + taurine [cytosol] ⇌ Na+ [peroxisome] + taurine [peroxisome] | several | - | SLC6A6 | -
MAR08995: Secretion of Taurine | taurine [cytosol] → taurine [extracellular] | several | - | - | 14992263 Closed in the default model.
MAR05451 | 2 Na+ [extracellular] + taurine [extracellular] → 2 Na+ [cytosol] + taurine [cytosol] | several | - | SLC6A6 | - Closed in the default model.
MAR07589: Transport of Taurine by Pat1 | H+ [extracellular] + taurine [extracellular] → H+ [cytosol] + taurine [cytosol] | several | - | SLC36A1 | 19074966, 18195088, 18400692, 15345686, 17123464, 11416204 Closed in the default model.
MAR09170: Transport of Guanidinoacetic Acid | chloride [extracellular] + 2 Na+ [extracellular] + guanidinoacetate [extracellular] → chloride [cytosol] + guanidinoacetate [cytosol] + 2 Na+ [cytosol] | several | - | - | - Closed in the default model.
MAR09186: Transport of Guanidinoacetic Acid | guanidinoacetate [extracellular] ⇌ guanidinoacetate [cytosol] | several | - | - | -
MAR09459: Transport of 3-Ureidopropionate | chloride [extracellular] + 2 Na+ [extracellular] + 3-ureidopropionate [extracellular] → 3-ureidopropionate [cytosol] + chloride [cytosol] + 2 Na+ [cytosol] | several | - | - | - Closed in the default model.
MAR04944 | formate [cytosol] → formate [mitochondria] | several | - | SLC19A1 | 11300510, 16171773, 18288723, 3768436, 911815 Closed in the default model.
MAR08871 | formate [cytosol] → formate [nucleus] | several | - | - | - Closed in the default model.
MAR04942 | formate [cytosol] → formate [endoplasmic reticulum] | several | - | SLC19A1 | 11300510, 16171773, 18288723, 3768436, 911815 Closed in the default model.
MAR06052 | (R)-3-hydroxybutanoate [cytosol] + butyrate [extracellular] → (R)-3-hydroxybutanoate [extracellular] + butyrate [cytosol] | several | - | SLC16A8 or SLC16A6 or SLC16A7 or SLC16A3 or SLC16A1 or SLC16A4 or SLC16A5 | 12739169 Closed in the default model.
MAR09874: Butyrate Transport by Smct1 | butyrate [extracellular] + Na+ [extracellular] → butyrate [cytosol] + Na+ [cytosol] | several | - | SLC5A8 | - Closed in the default model.
MAR04977 | acetoacetate [cytosol] + H+ [cytosol] → acetoacetate [mitochondria] + H+ [mitochondria] | several | - | SLC16A1 | 12739169, 18305372 Closed in the default model.
MAR00056: Acetoacetate Intracellular Transport Unknown Mechanism | acetoacetate [cytosol] → acetoacetate [peroxisome] | several | 2.3.1.16 | - | - Closed in the default model.
MAR06035 | acetate [cytosol] + retinoate [extracellular] → acetate [extracellular] + retinoate [cytosol] | several | - | SLC16A8 or SLC16A6 or SLC16A7 or SLC16A3 or SLC16A1 or SLC16A4 or SLC16A5 | 12739169 Closed in the default model.
MAR05292 | acetate [cytosol] → acetate [mitochondria] | several | - | SLC16A12 or SLC16A9 or SLC16A13 | 11004451, 911815 Closed in the default model.
MAR00061: Acetate Mitochondrial Transport via Proton Symport | acetate [cytosol] + H+ [cytosol] ⇌ acetate [mitochondria] + H+ [mitochondria] | several | 2.1.1.4 | - | 10198029, 15755952
MAR08496 | acetate [cytosol] → acetate [Golgi apparatus] | several | - | SLC16A12 or SLC16A9 or SLC16A13 | - Closed in the default model.
MAR06013 | 2-hydroxybutyrate [cytosol] + retinoate [extracellular] → 2-hydroxybutyrate [extracellular] + retinoate [cytosol] | several | - | SLC16A8 or SLC16A6 or SLC16A7 or SLC16A3 or SLC16A1 or SLC16A4 or SLC16A5 | 12739169 Closed in the default model.
MAR05016 | (R)-3-hydroxybutanoate [cytosol] + H+ [cytosol] → (R)-3-hydroxybutanoate [mitochondria] + H+ [mitochondria] | several | - | SLC16A1 | 12739169, 18305372 Closed in the default model.
MAR05015 | (R)-3-hydroxybutanoate [mitochondria] + H+ [inner mitochondria] → (R)-3-hydroxybutanoate [cytosol] + H+ [mitochondria] | several | - | - | -
MAR05442 | ATP [cytosol] + GSH [cytosol] + H2O [cytosol] → ADP [cytosol] + GSH [extracellular] + H+ [cytosol] + Pi [cytosol] | several | - | ABCC5 | - Closed in the default model.
MAR06236 | GSH [cytosol] + HCO3- [cytosol] + prostaglandin F2alpha [extracellular] → GSH [extracellular] + HCO3- [extracellular] + prostaglandin F2alpha [cytosol] | several | - | SLCO2A1 | 11076394, 11076396, 14579113 Closed in the default model.
MAR04940 | GSH [cytosol] + Pi [mitochondria] → GSH [mitochondria] + Pi [cytosol] | several | - | SLC25A10 | 15845418, 16600197, 9639574
MAR09014 | GSH [cytosol] → GSH [peroxisome] | several | - | - | -
MAR01035 | GSH [cytosol] ⇌ GSH [endoplasmic reticulum] | several | - | - | -
MAR02382: Utilized Transport | GSH [cytosol] → GSH [extracellular] | several | 1.8.1.9 | - | 15845416 Closed in the default model.
MAR08660 | cholate [extracellular] + 2 Na+ [extracellular] → cholate [cytosol] + 2 Na+ [cytosol] | several | - | SLC10A1 or SLC10A2 | - Closed in the default model.
MAR01666 | cholate [mitochondria] → cholate [cytosol] | several | 6.2.1.7 | SLC27A5 or SLC27A2 | 12543708
MAR01679 | 5beta-cholestane-3alpha,7alpha-diol [cytosol] → 5beta-cholestane-3alpha,7alpha-diol [mitochondria] | several | - | - | 12543708 Closed in the default model.
MAR01694 | 3alpha,7alpha-dihydroxy-5beta-cholestanate [cytosol] → 3alpha,7alpha-dihydroxy-5beta-cholestanate [mitochondria] | several | 2.3.1.176, 2.3.1.16 | ACAA1 or HADHB or MYO5B or ACAA2 | 12543708 Closed in the default model.
MAR00221: Lipid, Flip-Flop Intracellular Transport | 3alpha,7alpha-dihydroxy-5beta-cholestanate [mitochondria] → 3alpha,7alpha-dihydroxy-5beta-cholestanate [peroxisome] | several | 4.1.1.34 | - | 12840657 Closed in the default model.
MAR01695 | 3alpha,7alpha-dihydroxy-5beta-cholestanate [cytosol] → 3alpha,7alpha-dihydroxy-5beta-cholestanate [endoplasmic reticulum] | several | - | - | 12543708 Closed in the default model.
MAR01696 | 3alpha,7alpha-dihydroxy-5beta-cholestanate [cytosol] + ATP [cytosol] + H2O [cytosol] → 3alpha,7alpha-dihydroxy-5beta-cholestanate [peroxisome] + ADP [cytosol] + H+ [cytosol] + Pi [cytosol] | several | - | ABCD3 | 17173541 Closed in the default model.
MAR01701 | 25(R)DHCA-CoA [cytosol] ⇌ 25(R)DHCA-CoA [peroxisome] | several | - | - | 12543708
MAR01702 | 25(R)DHCA-CoA [endoplasmic reticulum] + 2 ATP [endoplasmic reticulum] + 2 H2O [endoplasmic reticulum] → 25(R)DHCA-CoA [peroxisome] + 2 ADP [endoplasmic reticulum] + 2 H+ [endoplasmic reticulum] + 2 Pi [endoplasmic reticulum] | several | - | - | 12543708, 17034878 Closed in the default model.
MAR01717 | chenodeoxycholoyl-CoA [cytosol] ⇌ chenodeoxycholoyl-CoA [peroxisome] | several | - | - | 10884298, 6469982
MAR01725 | chenodeoxycholoyl-CoA [cytosol] → chenodeoxycholoyl-CoA [endoplasmic reticulum] | several | - | - | 10884298, 6469982 Closed in the default model.
MAR01744 | 5beta-cholestan-3alpha,7alpha,12alpha,24(S)-tetrol [cytosol] → 5beta-cholestan-3alpha,7alpha,12alpha,24(S)-tetrol [mitochondria] | several | - | - | 12543708 Closed in the default model.
MAR01745 | 5beta-cholestan-3alpha,7alpha,24(S)-triol [cytosol] → 5beta-cholestan-3alpha,7alpha,24(S)-triol [mitochondria] | several | - | - | 12543708 Closed in the default model.
MAR01752 | tetraHCA [mitochondria] → tetraHCA [cytosol] | several | - | - | 12543708 Closed in the default model.
MAR01753 | 3,7,24THCA [mitochondria] → 3,7,24THCA [cytosol] | several | - | - | 12543708 Closed in the default model.
MAR01758 | 25(R)TetraHCA-CoA [cytosol] → 25(R)TetraHCA-CoA [peroxisome] | several | - | - | 12543708 Closed in the default model.
MAR01759 | 3,7,24THCA-CoA [cytosol] → 3,7,24THCA-CoA [peroxisome] | several | - | - | 12543708 Closed in the default model.
MAR01764 | 27-hydroxycholesterol [cytosol] → 27-hydroxycholesterol [mitochondria] | several | - | - | - Closed in the default model.
MAR01772 | 5beta-cholestane-3alpha,7alpha,12alpha,26-tetrol [cytosol] → 5beta-cholestane-3alpha,7alpha,12alpha,26-tetrol [mitochondria] | several | - | - | 12543708 Closed in the default model.
MAR01774 | 5beta-cholestane-3alpha,7alpha,26-triol [cytosol] → 5beta-cholestane-3alpha,7alpha,26-triol [mitochondria] | several | - | - | 12543708 Closed in the default model.
MAR01854 | chenodiol [cytosol] → chenodiol [endoplasmic reticulum] | several | - | - | 15975683 Closed in the default model.
MAR01857 | 2 ATP [peroxisome] + 2 H2O [peroxisome] + taurocholate [peroxisome] → 2 ADP [peroxisome] + 2 H+ [peroxisome] + 2 Pi [peroxisome] + taurocholate [extracellular] | several | - | - | 12663868, 14716480, 15209530, 15297262, 1599411, 17416343, 9068608
MAR01855 | Na+ [extracellular] + taurocholate [extracellular] → Na+ [cytosol] + taurocholate [cytosol] | several | - | SLC10A1 | 6469982 Closed in the default model.
MAR01731: Bile Acid Intracellular Transport | taurocholate [extracellular] → taurocholate [cytosol] | several | 6.2.1.5 | - | - Closed in the default model.
MAR09906: Bile Acid Transport by ABCa8 | ATP [cytosol] + H2O [cytosol] + taurocholate [extracellular] → ADP [cytosol] + H+ [cytosol] + Pi [cytosol] + taurocholate [cytosol] | several | - | ABCA8 | - Closed in the default model.
MAR01861 | 2 ATP [peroxisome] + 2 H2O [peroxisome] + taurochenodeoxycholate [peroxisome] → 2 ADP [peroxisome] + 2 H+ [peroxisome] + 2 Pi [peroxisome] + taurochenodeoxycholate [extracellular] | several | - | - | 15297262, 17416343 Closed in the default model.
MAR01733: Bile Acid Intracellular Transport | taurochenodeoxycholate [extracellular] → taurochenodeoxycholate [cytosol] | several | 4.2.1.17 | - | - Closed in the default model.
MAR04271 | NADH [mitochondria] + NADP+ [mitochondria] + H+ [inner mitochondria] → H+ [mitochondria] + NAD+ [mitochondria] + NADPH [mitochondria] | several | 1.6.1.1, 1.6.1.2 | NNT | 10216162, 12223207 Closed in the default model.
MAR00004 | 1-acylglycerol-chylomicron pool [extracellular] → 1-acylglycerol-chylomicron pool [cytosol] | several | - | - | - Closed in the default model.
MAR00015 | NEFA blood pool in → 0.0048 (10Z)-heptadecenoic acid + 0.0016 (11Z,14Z)-eicosadienoic acid + 0.0016 (11Z,14Z,17Z)-eicosatrienoic acid + 0.0001 (13Z)-eicosenoic acid + 0.0001 (13Z)-octadecenoic acid + 0.0001 (13Z,16Z)-docosadienoic acid + 0.0001 (4Z,7Z,10Z,13Z,16Z)-DPA + 0.0001 (6Z,9Z)-octadecadienoic acid + 0.0001 (6Z,9Z,12Z,15Z,18Z)-TPA + 0.0001 (6Z,9Z,12Z,15Z,18Z,21Z)-THA + 0.0001 (7Z)-octadecenoic acid + 0.0001 (7Z)-tetradecenoic acid + 0.0001 (9E)-tetradecenoic acid + 0.0001 (9Z,12Z,15Z,18Z)-TTA + 0.0001 (9Z,12Z,15Z,18Z,21Z)-TPA + 0.0001 10,13,16,19-docosatetraenoic acid + 0.0001 10,13,16-docosatriynoic acid + 0.0001 12,15,18,21-tetracosatetraenoic acid + 0.0001 13,16,19-docosatrienoic acid + 0.0001 7-palmitoleic acid + 0.0001 8,11-eicosadienoic acid + 0.0001 9-eicosenoic acid + 0.0001 9-heptadecylenic acid + 0.0017 adrenic acid + 0.0137 arachidonate + 0.0007 behenic acid + 0.0005 cerotic acid + 0.0001 cis-cetoleic acid + 0.0002 cis-erucic acid + 0.0001 cis-gondoic acid + 0.0001 cis-vaccenic acid + 0.0046 DHA + 0.0025 dihomo-gamma-linolenate + 0.0019 DPA + 0.0011 eicosanoate + 0.0001 elaidate + 0.002 EPA + 0.0048 gamma-linolenate + 0.0001 henicosanoic acid + 0.0034 lauric acid + 0.0012 lignocerate + 0.071 linoleate + 0.0005 linolenate + 0.0056 margaric acid + 0.0005 mead acid + 0.0283 myristic acid + 0.0003 nervonic acid + 0.0001 nonadecylic acid + 0.3746 oleate + 0.0001 omega-3-arachidonic acid + 0.2949 palmitate + 0.0686 palmitolate + 0.003 pentadecylic acid + 0.0001 physeteric acid + 0.1031 stearate + 0.0001 stearidonic acid + 0.0002 tricosanoic acid + 0.0001 tridecylic acid + 0.0001 ximenic acid | extracellular | - | - | - Closed in the default model.
MAR00240 | (10Z)-heptadecenoic acid [extracellular] → (10Z)-heptadecenoic acid [cytosol] | several | - | SLC27A6 or FABP3 or SLC27A1 or CD36 or SLC27A3 or FABP2 or FABP1 or FABP7 or FABP5 or SLC27A4 or FABP6 or FABP4 or FABP12 or FABP9 | -
MAR00243 | (10Z)-heptadecenoic acid [cytosol] + ATP [cytosol] + H2O [cytosol] → (10Z)-heptadecenoic acid [extracellular] + ADP [cytosol] + H+ [cytosol] + Pi [cytosol] | several | - | ABCA1 | - Closed in the default model.
MAR00428 | (11Z,14Z)-eicosadienoic acid [extracellular] → (11Z,14Z)-eicosadienoic acid [cytosol] | several | - | SLC27A6 or FABP3 or SLC27A1 or CD36 or SLC27A3 or FABP2 or FABP1 or FABP7 or FABP5 or SLC27A4 or FABP6 or FABP4 or FABP12 or FABP9 | -
MAR00431 | (11Z,14Z)-eicosadienoic acid [cytosol] + ATP [cytosol] + H2O [cytosol] → (11Z,14Z)-eicosadienoic acid [extracellular] + ADP [cytosol] + H+ [cytosol] + Pi [cytosol] | several | - | ABCA1 | - Closed in the default model.
MAR00380 | (11Z,14Z,17Z)-eicosatrienoic acid [extracellular] → (11Z,14Z,17Z)-eicosatrienoic acid [cytosol] | several | - | SLC27A6 or FABP3 or SLC27A1 or CD36 or SLC27A3 or FABP2 or FABP1 or FABP7 or FABP5 or SLC27A4 or FABP6 or FABP4 or FABP12 or FABP9 | -
MAR00383 | (11Z,14Z,17Z)-eicosatrienoic acid [cytosol] + ATP [cytosol] + H2O [cytosol] → (11Z,14Z,17Z)-eicosatrienoic acid [extracellular] + ADP [cytosol] + H+ [cytosol] + Pi [cytosol] | several | - | ABCA1 | - Closed in the default model.
MAR00288 | (13Z)-eicosenoic acid [extracellular] → (13Z)-eicosenoic acid [cytosol] | several | - | SLC27A6 or FABP3 or SLC27A1 or CD36 or SLC27A3 or FABP2 or FABP1 or FABP7 or FABP5 or SLC27A4 or FABP6 or FABP4 or FABP12 or FABP9 | -
MAR00291 | (13Z)-eicosenoic acid [cytosol] + ATP [cytosol] + H2O [cytosol] → (13Z)-eicosenoic acid [extracellular] + ADP [cytosol] + H+ [cytosol] + Pi [cytosol] | several | - | ABCA1 | - Closed in the default model.
MAR00254 | (13Z)-octadecenoic acid [extracellular] → (13Z)-octadecenoic acid [cytosol] | several | - | SLC27A6 or FABP3 or SLC27A1 or CD36 or SLC27A3 or FABP2 or FABP1 or FABP7 or FABP5 or SLC27A4 or FABP6 or FABP4 or FABP12 or FABP9 | - Closed in the default model.
MAR00257 | (13Z)-octadecenoic acid [cytosol] + ATP [cytosol] + H2O [cytosol] → (13Z)-octadecenoic acid [extracellular] + ADP [cytosol] + H+ [cytosol] + Pi [cytosol] | several | - | ABCA1 | - Closed in the default model.
MAR00432 | (13Z,16Z)-docosadienoic acid [extracellular] → (13Z,16Z)-docosadienoic acid [cytosol] | several | - | SLC27A6 or FABP3 or SLC27A1 or CD36 or SLC27A3 or FABP2 or FABP1 or FABP7 or FABP5 or SLC27A4 or FABP6 or FABP4 or FABP12 or FABP9 | - Closed in the default model.
MAR00435 | (13Z,16Z)-docosadienoic acid [cytosol] + ATP [cytosol] + H2O [cytosol] → (13Z,16Z)-docosadienoic acid [extracellular] + ADP [cytosol] + H+ [cytosol] + Pi [cytosol] | several | - | ABCA1 | -
MAR00424 | (4Z,7Z,10Z,13Z,16Z)-DPA [extracellular] → (4Z,7Z,10Z,13Z,16Z)-DPA [cytosol] | several | - | SLC27A6 or FABP3 or SLC27A1 or CD36 or SLC27A3 or FABP2 or FABP1 or FABP7 or FABP5 or SLC27A4 or FABP6 or FABP4 or FABP12 or FABP9 | -
MAR00427 | (4Z,7Z,10Z,13Z,16Z)-DPA [cytosol] + ATP [cytosol] + H2O [cytosol] → (4Z,7Z,10Z,13Z,16Z)-DPA [extracellular] + ADP [cytosol] + H+ [cytosol] + Pi [cytosol] | several | - | ABCA1 | - Closed in the default model.
MAR00274 | (6Z,9Z)-octadecadienoic acid [extracellular] → (6Z,9Z)-octadecadienoic acid [cytosol] | several | - | SLC27A6 or FABP3 or SLC27A1 or CD36 or SLC27A3 or FABP2 or FABP1 or FABP7 or FABP5 or SLC27A4 or FABP6 or FABP4 or FABP12 or FABP9 | - Closed in the default model.
MAR00277 | (6Z,9Z)-octadecadienoic acid [cytosol] + ATP [cytosol] + H2O [cytosol] → (6Z,9Z)-octadecadienoic acid [extracellular] + ADP [cytosol] + H+ [cytosol] + Pi [cytosol] | several | - | ABCA1 | - Closed in the default model.
MAR00420 | (6Z,9Z,12Z,15Z,18Z)-TPA [extracellular] → (6Z,9Z,12Z,15Z,18Z)-TPA [cytosol] | several | - | SLC27A6 or FABP3 or SLC27A1 or CD36 or SLC27A3 or FABP2 or FABP1 or FABP7 or FABP5 or SLC27A4 or FABP6 or FABP4 or FABP12 or FABP9 | - Closed in the default model.
MAR00423 | (6Z,9Z,12Z,15Z,18Z)-TPA [cytosol] + ATP [cytosol] + H2O [cytosol] → (6Z,9Z,12Z,15Z,18Z)-TPA [extracellular] + ADP [cytosol] + H+ [cytosol] + Pi [cytosol] | several | - | ABCA1 | - Closed in the default model.
MAR00372 | (6Z,9Z,12Z,15Z,18Z,21Z)-THA [extracellular] → (6Z,9Z,12Z,15Z,18Z,21Z)-THA [cytosol] | several | - | SLC27A6 or FABP3 or SLC27A1 or CD36 or SLC27A3 or FABP2 or FABP1 or FABP7 or FABP5 or SLC27A4 or FABP6 or FABP4 or FABP12 or FABP9 | - Closed in the default model.
MAR00375 | (6Z,9Z,12Z,15Z,18Z,21Z)-THA [cytosol] + ATP [cytosol] + H2O [cytosol] → (6Z,9Z,12Z,15Z,18Z,21Z)-THA [extracellular] + ADP [cytosol] + H+ [cytosol] + Pi [cytosol] | several | - | ABCA1 | - Closed in the default model.
MAR00270 | (7Z)-octadecenoic acid [extracellular] → (7Z)-octadecenoic acid [cytosol] | several | - | SLC27A6 or FABP3 or SLC27A1 or CD36 or SLC27A3 or FABP2 or FABP1 or FABP7 or FABP5 or SLC27A4 or FABP6 or FABP4 or FABP12 or FABP9 | - Closed in the default model.
MAR00273 | (7Z)-octadecenoic acid [cytosol] + ATP [cytosol] + H2O [cytosol] → (7Z)-octadecenoic acid [extracellular] + ADP [cytosol] + H+ [cytosol] + Pi [cytosol] | several | - | ABCA1 | - Closed in the default model.
MAR00203 | (7Z)-tetradecenoic acid [extracellular] → (7Z)-tetradecenoic acid [cytosol] | several | - | SLC27A6 or FABP3 or SLC27A1 or CD36 or SLC27A3 or FABP2 or FABP1 or FABP7 or FABP5 or SLC27A4 or FABP6 or FABP4 or FABP12 or FABP9 | - Closed in the default model.
MAR00207 | (7Z)-tetradecenoic acid [cytosol] + ATP [cytosol] + H2O [cytosol] → (7Z)-tetradecenoic acid [extracellular] + ADP [cytosol] + H+ [cytosol] + Pi [cytosol] | several | - | ABCA1 | - Closed in the default model.
MAR00199 | (9E)-tetradecenoic acid [extracellular] → (9E)-tetradecenoic acid [cytosol] | several | - | SLC27A6 or FABP3 or SLC27A1 or CD36 or SLC27A3 or FABP2 or FABP1 or FABP7 or FABP5 or SLC27A4 or FABP6 or FABP4 or FABP12 or FABP9 | - Closed in the default model.
MAR00202 | (9E)-tetradecenoic acid [cytosol] + ATP [cytosol] + H2O [cytosol] → (9E)-tetradecenoic acid [extracellular] + ADP [cytosol] + H+ [cytosol] + Pi [cytosol] | several | - | ABCA1 | - Closed in the default model.
MAR00416 | (9Z,12Z,15Z,18Z)-TTA [extracellular] → (9Z,12Z,15Z,18Z)-TTA [cytosol] | several | - | SLC27A6 or FABP3 or SLC27A1 or CD36 or SLC27A3 or FABP2 or FABP1 or FABP7 or FABP5 or SLC27A4 or FABP6 or FABP4 or FABP12 or FABP9 | - Closed in the default model.
MAR00419 | (9Z,12Z,15Z,18Z)-TTA [cytosol] + ATP [cytosol] + H2O [cytosol] → (9Z,12Z,15Z,18Z)-TTA [extracellular] + ADP [cytosol] + H+ [cytosol] + Pi [cytosol] | several | - | ABCA1 | -
MAR00368 | (9Z,12Z,15Z,18Z,21Z)-TPA [extracellular] → (9Z,12Z,15Z,18Z,21Z)-TPA [cytosol] | several | - | SLC27A6 or FABP3 or SLC27A1 or CD36 or SLC27A3 or FABP2 or FABP1 or FABP7 or FABP5 or SLC27A4 or FABP6 or FABP4 or FABP12 or FABP9 | - Closed in the default model.
MAR00371 | (9Z,12Z,15Z,18Z,21Z)-TPA [cytosol] + ATP [cytosol] + H2O [cytosol] → (9Z,12Z,15Z,18Z,21Z)-TPA [extracellular] + ADP [cytosol] + H+ [cytosol] + Pi [cytosol] | several | - | ABCA1 | -
MAR00388 | 10,13,16,19-docosatetraenoic acid [extracellular] → 10,13,16,19-docosatetraenoic acid [cytosol] | several | - | SLC27A6 or FABP3 or SLC27A1 or CD36 or SLC27A3 or FABP2 or FABP1 or FABP7 or FABP5 or SLC27A4 or FABP6 or FABP4 or FABP12 or FABP9 | - Closed in the default model.
MAR00391 | 10,13,16,19-docosatetraenoic acid [cytosol] + ATP [cytosol] + H2O [cytosol] → 10,13,16,19-docosatetraenoic acid [extracellular] + ADP [cytosol] + H+ [cytosol] + Pi [cytosol] | several | - | ABCA1 | - Closed in the default model.
MAR00436 | 10,13,16-docosatriynoic acid [extracellular] → 10,13,16-docosatriynoic acid [cytosol] | several | - | SLC27A6 or FABP3 or SLC27A1 or CD36 or SLC27A3 or FABP2 or FABP1 or FABP7 or FABP5 or SLC27A4 or FABP6 or FABP4 or FABP12 or FABP9 | - Closed in the default model.
MAR00439 | 10,13,16-docosatriynoic acid [cytosol] + ATP [cytosol] + H2O [cytosol] → 10,13,16-docosatriynoic acid [extracellular] + ADP [cytosol] + H+ [cytosol] + Pi [cytosol] | several | - | ABCA1 | -
MAR00392 | 12,15,18,21-tetracosatetraenoic acid [extracellular] → 12,15,18,21-tetracosatetraenoic acid [cytosol] | several | - | SLC27A6 or FABP3 or SLC27A1 or CD36 or SLC27A3 or FABP2 or FABP1 or FABP7 or FABP5 or SLC27A4 or FABP6 or FABP4 or FABP12 or FABP9 | - Closed in the default model.
MAR00395 | 12,15,18,21-tetracosatetraenoic acid [cytosol] + ATP [cytosol] + H2O [cytosol] → 12,15,18,21-tetracosatetraenoic acid [extracellular] + ADP [cytosol] + H+ [cytosol] + Pi [cytosol] | several | - | ABCA1 | -
MAR00384 | 13,16,19-docosatrienoic acid [extracellular] → 13,16,19-docosatrienoic acid [cytosol] | several | - | SLC27A6 or FABP3 or SLC27A1 or CD36 or SLC27A3 or FABP2 or FABP1 or FABP7 or FABP5 or SLC27A4 or FABP6 or FABP4 or FABP12 or FABP9 | - Closed in the default model.
MAR00387 | 13,16,19-docosatrienoic acid [cytosol] + ATP [cytosol] + H2O [cytosol] → 13,16,19-docosatrienoic acid [extracellular] + ADP [cytosol] + H+ [cytosol] + Pi [cytosol] | several | - | ABCA1 | -
MAR00232 | 7-palmitoleic acid [extracellular] → 7-palmitoleic acid [cytosol] | several | - | SLC27A6 or FABP3 or SLC27A1 or CD36 or SLC27A3 or FABP2 or FABP1 or FABP7 or FABP5 or SLC27A4 or FABP6 or FABP4 or FABP12 or FABP9 | - Closed in the default model.
MAR00235 | 7-palmitoleic acid [cytosol] + ATP [cytosol] + H2O [cytosol] → 7-palmitoleic acid [extracellular] + ADP [cytosol] + H+ [cytosol] + Pi [cytosol] | several | - | ABCA1 | - Closed in the default model.
MAR00300 | 8,11-eicosadienoic acid [extracellular] → 8,11-eicosadienoic acid [cytosol] | several | - | SLC27A6 or FABP3 or SLC27A1 or CD36 or SLC27A3 or FABP2 or FABP1 or FABP7 or FABP5 or SLC27A4 or FABP6 or FABP4 or FABP12 or FABP9 | - Closed in the default model.
MAR00303 | 8,11-eicosadienoic acid [cytosol] + ATP [cytosol] + H2O [cytosol] → 8,11-eicosadienoic acid [extracellular] + ADP [cytosol] + H+ [cytosol] + Pi [cytosol] | several | - | ABCA1 | -
MAR00296 | 9-eicosenoic acid [extracellular] → 9-eicosenoic acid [cytosol] | several | - | SLC27A6 or FABP3 or SLC27A1 or CD36 or SLC27A3 or FABP2 or FABP1 or FABP7 or FABP5 or SLC27A4 or FABP6 or FABP4 or FABP12 or FABP9 | -
MAR00299 | 9-eicosenoic acid [cytosol] + ATP [cytosol] + H2O [cytosol] → 9-eicosenoic acid [extracellular] + ADP [cytosol] + H+ [cytosol] + Pi [cytosol] | several | - | ABCA1 | - Closed in the default model.
MAR00244 | 9-heptadecylenic acid [extracellular] → 9-heptadecylenic acid [cytosol] | several | - | SLC27A6 or FABP3 or SLC27A1 or CD36 or SLC27A3 or FABP2 or FABP1 or FABP7 or FABP5 or SLC27A4 or FABP6 or FABP4 or FABP12 or FABP9 | -
MAR00247 | 9-heptadecylenic acid [cytosol] + ATP [cytosol] + H2O [cytosol] → 9-heptadecylenic acid [extracellular] + ADP [cytosol] + H+ [cytosol] + Pi [cytosol] | several | - | ABCA1 | - Closed in the default model.
MAR00412 | adrenic acid [extracellular] → adrenic acid [cytosol] | several | - | SLC27A6 or FABP3 or SLC27A1 or CD36 or SLC27A3 or FABP2 or FABP1 or FABP7 or FABP5 or SLC27A4 or FABP6 or FABP4 or FABP12 or FABP9 | - Closed in the default model.
MAR00415 | adrenic acid [cytosol] + ATP [cytosol] + H2O [cytosol] → ADP [cytosol] + adrenic acid [extracellular] + H+ [cytosol] + Pi [cytosol] | several | - | ABCA1 | - Closed in the default model.
MAR08944 | adrenic acid [extracellular] + Na+ [extracellular] → adrenic acid [cytosol] + Na+ [cytosol] | several | 6.2.1.- | SLC27A6 or SLC27A1 or SLC27A3 or SLC27A4 | -
MAR00312 | behenic acid [extracellular] → behenic acid [cytosol] | several | - | SLC27A6 or FABP3 or SLC27A1 or CD36 or SLC27A3 or FABP2 or FABP1 or FABP7 or FABP5 or SLC27A4 or FABP6 or FABP4 or FABP12 or FABP9 | -
MAR00317 | ATP [cytosol] + behenic acid [cytosol] + H2O [cytosol] → ADP [cytosol] + behenic acid [extracellular] + H+ [cytosol] + Pi [cytosol] | several | - | ABCA1 | - Closed in the default model.
MAR00340 | cerotic acid [extracellular] → cerotic acid [cytosol] | several | - | SLC27A6 or FABP3 or SLC27A1 or CD36 or SLC27A3 or FABP2 or FABP1 or FABP7 or FABP5 or SLC27A4 or FABP6 or FABP4 or FABP12 or FABP9 | - Closed in the default model.
MAR00343 | ATP [cytosol] + cerotic acid [cytosol] + H2O [cytosol] → ADP [cytosol] + cerotic acid [extracellular] + H+ [cytosol] + Pi [cytosol] | several | - | ABCA1 | -
MAR00322 | cis-cetoleic acid [extracellular] → cis-cetoleic acid [cytosol] | several | - | SLC27A6 or FABP3 or SLC27A1 or CD36 or SLC27A3 or FABP2 or FABP1 or FABP7 or FABP5 or SLC27A4 or FABP6 or FABP4 or FABP12 or FABP9 | - Closed in the default model.
MAR00325 | ATP [cytosol] + cis-cetoleic acid [cytosol] + H2O [cytosol] → ADP [cytosol] + cis-cetoleic acid [extracellular] + H+ [cytosol] + Pi [cytosol] | several | - | ABCA1 | -
MAR00318 | cis-erucic acid [extracellular] → cis-erucic acid [cytosol] | several | - | SLC27A6 or FABP3 or SLC27A1 or CD36 or SLC27A3 or FABP2 or FABP1 or FABP7 or FABP5 or SLC27A4 or FABP6 or FABP4 or FABP12 or FABP9 | -
MAR00321 | ATP [cytosol] + cis-erucic acid [cytosol] + H2O [cytosol] → ADP [cytosol] + cis-erucic acid [extracellular] + H+ [cytosol] + Pi [cytosol] | several | - | ABCA1 | - Closed in the default model.
MAR00292 | cis-gondoic acid [extracellular] → cis-gondoic acid [cytosol] | several | - | SLC27A6 or FABP3 or SLC27A1 or CD36 or SLC27A3 or FABP2 or FABP1 or FABP7 or FABP5 or SLC27A4 or FABP6 or FABP4 or FABP12 or FABP9 | -
MAR00295 | ATP [cytosol] + cis-gondoic acid [cytosol] + H2O [cytosol] → ADP [cytosol] + cis-gondoic acid [extracellular] + H+ [cytosol] + Pi [cytosol] | several | - | ABCA1 | - Closed in the default model.
MAR11577: Transport of 11-Cis-Eicosenoate, Active | ATP [cytosol] + cis-gondoic acid [extracellular] + H2O [cytosol] → ADP [cytosol] + cis-gondoic acid [cytosol] + H+ [cytosol] + Pi [cytosol] | several | - | SLC27A5 or SLC27A6 or SLC27A1 or SLC27A2 or SLC27A3 or SLC27A4 | 16868315, 17901542, 16357361, 17495600 Closed in the default model.
MAR00258 | cis-vaccenic acid [extracellular] → cis-vaccenic acid [cytosol] | several | - | SLC27A6 or FABP3 or SLC27A1 or CD36 or SLC27A3 or FABP2 or FABP1 or FABP7 or FABP5 or SLC27A4 or FABP6 or FABP4 or FABP12 or FABP9 | - Closed in the default model.
MAR00261 | ATP [cytosol] + cis-vaccenic acid [cytosol] + H2O [cytosol] → ADP [cytosol] + cis-vaccenic acid [extracellular] + H+ [cytosol] + Pi [cytosol] | several | - | ABCA1 | -
MAR00376 | DHA [extracellular] → DHA [cytosol] | several | - | SLC27A6 or FABP3 or SLC27A1 or CD36 or SLC27A3 or FABP2 or FABP1 or FABP7 or FABP5 or SLC27A4 or FABP6 or FABP4 or FABP12 or FABP9 | - Closed in the default model.
MAR00379 | ATP [cytosol] + DHA [cytosol] + H2O [cytosol] → ADP [cytosol] + DHA [extracellular] + H+ [cytosol] + Pi [cytosol] | several | - | ABCA1 | - Closed in the default model.
MAR08945 | DHA [extracellular] + Na+ [extracellular] → DHA [cytosol] + Na+ [cytosol] | several | 6.2.1.- | SLC27A6 or SLC27A1 or SLC27A3 or SLC27A4 | -
MAR00364 | DPA [extracellular] → DPA [cytosol] | several | - | SLC27A6 or FABP3 or SLC27A1 or CD36 or SLC27A3 or FABP2 or FABP1 or FABP7 or FABP5 or SLC27A4 or FABP6 or FABP4 or FABP12 or FABP9 | -
MAR00367 | ATP [cytosol] + DPA [cytosol] + H2O [cytosol] → ADP [cytosol] + DPA [extracellular] + H+ [cytosol] + Pi [cytosol] | several | - | ABCA1 | - Closed in the default model.
MAR00282 | eicosanoate [extracellular] → eicosanoate [cytosol] | several | - | SLC27A6 or FABP3 or SLC27A1 or CD36 or SLC27A3 or FABP2 or FABP1 or FABP7 or FABP5 or SLC27A4 or FABP6 or FABP4 or FABP12 or FABP9 | - Closed in the default model.
MAR00287 | ATP [cytosol] + eicosanoate [cytosol] + H2O [cytosol] → ADP [cytosol] + eicosanoate [extracellular] + H+ [cytosol] + Pi [cytosol] | several | - | ABCA1 | - Closed in the default model.
MAR08942 | eicosanoate [extracellular] + Na+ [extracellular] → eicosanoate [cytosol] + Na+ [cytosol] | several | 6.2.1.- | SLC27A6 or SLC27A1 or SLC27A3 or SLC27A4 | - Closed in the default model.
MAR07807: Uptake of Arachidate | ATP [cytosol] + CoA [cytosol] + eicosanoate [extracellular] → AMP [cytosol] + eicosanoyl-CoA [cytosol] + PPi [cytosol] | several | - | - | 10518211, 20086080, 12856180, 26635907
MAR00075: Fatty Acid Intracellular Transport | eicosanoyl-CoA [cytosol] → eicosanoyl-CoA [peroxisome] | several | - | - | - Closed in the default model.
MAR00266 | elaidate [extracellular] → elaidate [cytosol] | several | - | SLC27A6 or FABP3 or SLC27A1 or CD36 or SLC27A3 or FABP2 or FABP1 or FABP7 or FABP5 or SLC27A4 or FABP6 or FABP4 or FABP12 or FABP9 | 12856180, 12883891, 11023036, 1554704, 18021224, 4553030, 793184, 8725559, 8781017, 12739169 Closed in the default model.
MAR00269 | ATP [cytosol] + elaidate [cytosol] + H2O [cytosol] → ADP [cytosol] + elaidate [extracellular] + H+ [cytosol] + Pi [cytosol] | several | - | ABCA1 | 16858612
MAR00360 | EPA [extracellular] → EPA [cytosol] | several | - | SLC27A6 or FABP3 or SLC27A1 or CD36 or SLC27A3 or FABP2 or FABP1 or FABP7 or FABP5 or SLC27A4 or FABP6 or FABP4 or FABP12 or FABP9 | -
MAR00363 | ATP [cytosol] + EPA [cytosol] + H2O [cytosol] → ADP [cytosol] + EPA [extracellular] + H+ [cytosol] + Pi [cytosol] | several | - | ABCA1 | - Closed in the default model.
MAR02575 | EPA [cytosol] ⇌ EPA [peroxisome] | several | - | - | -
MAR02564 | EPA [cytosol] ⇌ EPA [nucleus] | several | - | - | -
MAR02585 | EPA + H+ + NADPH + O2 → (18R)-HEPE + H2O + NADP+ | cytosol | 1.14.99.1 | PTGS2 or PTGS1 | -
MAR11792: Transport (ATP-Dependent) into Extracellular Space | (18R)-HEPE [cytosol] + ATP [cytosol] + H2O [cytosol] → ADP [cytosol] + H+ [cytosol] + Pi [cytosol] + (18R)-HEPE [extracellular] | several | 3.6.3.44 | ABCC1 or ABCC4 | 18353444, 23945567
MAR02569 | EPA [cytosol] ⇌ EPA [endoplasmic reticulum] | several | - | - | -
MAR00308 | henicosanoic acid [extracellular] → henicosanoic acid [cytosol] | several | - | SLC27A6 or FABP3 or SLC27A1 or CD36 or SLC27A3 or FABP2 or FABP1 or FABP7 or FABP5 or SLC27A4 or FABP6 or FABP4 or FABP12 or FABP9 | -
MAR00311 | ATP [cytosol] + H2O [cytosol] + henicosanoic acid [cytosol] → ADP [cytosol] + H+ [cytosol] + henicosanoic acid [extracellular] + Pi [cytosol] | several | - | ABCA1 | - Closed in the default model.
MAR00187 | lauric acid [extracellular] → lauric acid [cytosol] | several | - | SLC27A6 or FABP3 or SLC27A1 or CD36 or SLC27A3 or FABP2 or FABP1 or FABP7 or FABP5 or SLC27A4 or FABP6 or FABP4 or FABP12 or FABP9 | 12856180, 12883891, 11023036, 1554704, 18021224, 4553030, 793184, 8725559, 8781017, 12739169 Closed in the default model.
MAR00190 | ATP [cytosol] + H2O [cytosol] + lauric acid [cytosol] → ADP [cytosol] + H+ [cytosol] + lauric acid [extracellular] + Pi [cytosol] | several | - | CA12 or CA2 or CA9 or CA14 or CA6 or CA1 or NAE1 or CA3 or ABCA1 or AP1G1 or CA4 or CA7 or CA5B or CA5A or CA8 or CA13 | 16858612
MAR00330 | lignocerate [extracellular] → lignocerate [cytosol] | several | - | SLC27A6 or FABP3 or SLC27A1 or CD36 or SLC27A3 or FABP2 or FABP1 or FABP7 or FABP5 or SLC27A4 or FABP6 or FABP4 or FABP12 or FABP9 | 12856180, 12883891, 11023036, 1554704, 18021224, 4553030, 793184, 8725559, 8781017, 12739169 Closed in the default model.
MAR00335 | ATP [cytosol] + H2O [cytosol] + lignocerate [cytosol] → ADP [cytosol] + H+ [cytosol] + lignocerate [extracellular] + Pi [cytosol] | several | - | ABCA1 | 16858612 Closed in the default model.
MAR08946 | lignocerate [extracellular] + Na+ [extracellular] → lignocerate [cytosol] + Na+ [cytosol] | several | 6.2.1.- | SLC27A6 or SLC27A1 or SLC27A3 or SLC27A4 | - Closed in the default model.
MAR09894: Lignocerate Transport by FATP | ATP [cytosol] + CoA [cytosol] + lignocerate [extracellular] → AMP [cytosol] + PPi [cytosol] + tetracosanoyl-CoA [cytosol] | several | - | SLC27A1 or SLC27A2 | -
MAR03019 | tetracosanoyl-CoA [cytosol] → tetracosanoyl-CoA [peroxisome] | several | - | ABCD1 | - Closed in the default model.
MAR06596: Transport of Lignocericyl Coenzyme A from Cytosol to Peroxisome. | ATP [cytosol] + H2O [cytosol] + tetracosanoyl-CoA [cytosol] → ADP [cytosol] + H+ [cytosol] + Pi [cytosol] + tetracosanoyl-CoA [peroxisome] | several | - | ABCD1 and ABCD2 | 17039367, 11248239, 18854420 Closed in the default model.
MAR00396 | linoleate [extracellular] → linoleate [cytosol] | several | - | SLC27A6 or FABP3 or SLC27A1 or CD36 or SLC27A3 or FABP2 or FABP1 or FABP7 or FABP5 or SLC27A4 or FABP6 or FABP4 or FABP12 or FABP9 | 12883891, 12856180, 11023036, 1554704, 18021224, 4553030, 793184, 8725559, 8781017, 12739169 Closed in the default model.
MAR00399 | ATP [cytosol] + H2O [cytosol] + linoleate [cytosol] → ADP [cytosol] + H+ [cytosol] + linoleate [extracellular] + Pi [cytosol] | several | - | ABCA1 | 16858612
MAR07152: Uptake of Linoleic Acid | ATP [cytosol] + CoA [cytosol] + linoleate [extracellular] → AMP [cytosol] + linoleoyl-CoA [cytosol] + PPi [cytosol] | several | - | SLC27A4 | 10518211, 20086080, 12856180, 26635907 Closed in the default model.
MAR03013 | ATP [cytosol] + H2O [cytosol] + linoleoyl-CoA [cytosol] → ADP [cytosol] + H+ [cytosol] + linoleoyl-CoA [peroxisome] + Pi [cytosol] | several | - | IDH3G or PDZD4 or ABCD1 or SLC6A8 or PNCK or DUSP9 or SSR4 or SRPK3 or BCAP31 or PLXNB3 or L1CAM | 18619829 Closed in the default model.
MAR02331: Transport Reaction | linoleoyl-CoA [cytosol] ⇌ linoleoyl-CoA [endoplasmic reticulum] | several | 2.3.1.15 | - | 17466261
MAR00236 | margaric acid [extracellular] → margaric acid [cytosol] | several | - | SLC27A6 or FABP3 or SLC27A1 or CD36 or SLC27A3 or FABP2 or FABP1 or FABP7 or FABP5 or SLC27A4 or FABP6 or FABP4 or FABP12 or FABP9 | -
MAR00239 | ATP [cytosol] + H2O [cytosol] + margaric acid [cytosol] → ADP [cytosol] + H+ [cytosol] + margaric acid [extracellular] + Pi [cytosol] | several | - | ABCA1 | - Closed in the default model.
MAR00304 | mead acid [extracellular] → mead acid [cytosol] | several | - | SLC27A6 or FABP3 or SLC27A1 or CD36 or SLC27A3 or FABP2 or FABP1 or FABP7 or FABP5 or SLC27A4 or FABP6 or FABP4 or FABP12 or FABP9 | - Closed in the default model.
MAR00307 | ATP [cytosol] + H2O [cytosol] + mead acid [cytosol] → ADP [cytosol] + H+ [cytosol] + mead acid [extracellular] + Pi [cytosol] | several | - | ABCA1 | -
MAR00195 | myristic acid [extracellular] → myristic acid [cytosol] | several | - | SLC27A6 or FABP3 or SLC27A1 or CD36 or SLC27A3 or FABP2 or FABP1 or FABP7 or FABP5 or SLC27A4 or FABP6 or FABP4 or FABP12 or FABP9 | 12856180, 12883891, 11023036, 1554704, 18021224, 4553030, 793184, 8725559, 8781017, 12739169 Closed in the default model.
MAR00198 | ATP [cytosol] + H2O [cytosol] + myristic acid [cytosol] → ADP [cytosol] + H+ [cytosol] + myristic acid [extracellular] + Pi [cytosol] | several | - | ABCA1 | 16858612 Closed in the default model.
MAR08996: Uptake of Hexadecanoate | ATP [cytosol] + CoA [cytosol] + myristic acid [extracellular] → AMP [cytosol] + myristoyl-CoA [cytosol] + PPi [cytosol] | several | - | - | 10518211, 20086080, 12856180, 26635907
MAR00017 | SMCFA-blood-pool → 0.125 butyrate + 0.125 decanoic acid + 0.125 heptylic acid + 0.125 hexanoic acid + 0.125 nonanoic acid + 0.125 octanoic acid + 0.125 undecylic acid + 0.125 valeric acid | extracellular | - | - | - Closed in the default model.
MAR00179 | decanoic acid [extracellular] ⇌ decanoic acid [cytosol] | several | - | SLC27A6 or FABP3 or SLC27A1 or CD36 or SLC27A3 or FABP2 or FABP1 or FABP7 or FABP5 or SLC27A4 or FABP6 or FABP4 or FABP12 or FABP9 | 12856180, 12883891, 11023036, 1554704, 18021224, 4553030, 793184, 8725559, 8781017, 12739169